Gut microbiome atlas model msp_0153: Glutathione metabolism
Organism: Erysipelatoclostridium ramosum (metagenomic species pangenome msp_0153)
9 reactions.
The model file names no subsystems; reactions are grouped by the subsystem or pathway that their identifiers have in BiGG, VMH, KEGG or MetaCyc, so a group may be only a fragment of its pathway.

reaction | equation | compartment | EC | gene rule | PMID
Isocitrate:NADP+ oxidoreductase (decarboxylating) | NADP + Isocitrate => NADPH + CO2 + 2-Oxoglutarate | cytosol | 1.1.1.42 | - | -
S-adenosylmethioninamine:cadaverine 3-aminopropyltransferase | S-Adenosylmethioninamine + Cadaverine => H+ + 5-Methylthioadenosine + Aminopropylcadaverine | cytosol | 2.5.1.16 | - | -
glutathione:NADP+ oxidoreductase | NADPH + H+ + Oxidized glutathione => NADP + 2 GSH | cytosol | 1.6.4.2, 1.8.1.7 | - | -
Glutathione:hydrogen-peroxide oxidoreductase | H2O2 + 2 GSH => 2 H2O + Oxidized glutathione | cytosol | 1.11.1.9 | - | -
glutathione hydralase (periplasmic) | H2O + GSH <=> L-Glutamate + Cys-Gly | cytosol | 2.3.2.2, 3.4.11.4 | - | -
L-Glutamate:L-cysteine gamma-ligase (ADP-forming) | ATP + L-Glutamate + L-Cysteine => ADP + Phosphate + H+ + gamma-Glutamylcysteine | cytosol | 6.3.2.2 | - | -
membrane alanyl aminopeptidase | H2O + Cys-Gly <=> Glycine + L-Cysteine | cytosol | 3.4.11.2, 3.4.11.1, 3.4.11.23, 3.4.13.3 | - | -
2'-deoxyribonucleoside-diphosphate:tryparedoxin-disulfide | H2O + 2'-Deoxyribonucleoside diphosphate + Tryparedoxin disulfide => 2 H+ + Ribonucleoside diphosphate + Tryparedoxin | cytosol | 1.17.4.1 | - | -
2'-deoxyribonucleoside-diphosphate:trypanothione-disulfide | TSH + Ribonucleoside diphosphate => H2O + TSST + 2'-Deoxyribonucleoside diphosphate | cytosol | 1.17.4.1 | - | -